One subsystem of v4.1.2 (Halion1/dFBA-Y.lipo), a genome-scale metabolic model of Yarrowia lipolytica: 20 reactions and 11 genes.

- H2O + NAD + 3-aminopropanal => beta-alanine + 2 H+ + NADH in the cytoplasm. aldehyde dehydrogenase (3-aminopropanal, NAD) (EC 1.2.1.3), encoded by YALI0C03025g or YALI0D07942g or YALI0E00264g or YALI0F04444g. PMID 12586697. Reaction included due to bidirectional BLAST with S. cerevisiae gene, added by getModelFromHomology
- acetaldehyde + H2O + NADP(+) => acetate + 2 H+ + NADPH in the cytoplasm. aldehyde dehydrogenase (acetaldehyde, NADP) (EC 1.2.1.4), encoded by YALI0C03025g or YALI0D07942g or YALI0E00264g or YALI0F04444g. PMID 15256563. Reaction included due to orthology with S. cerevisiae gene, added by getModelFromHomology
- acetaldehyde + H2O + NAD => acetate + 2 H+ + NADH in the mitochondrion. aldehyde dehydrogenase (acetylaldehyde, NAD) (EC 1.2.1.5), encoded by YALI0C03025g or YALI0D07942g or YALI0E00264g or YALI0F04444g. PMID 15256563. Reaction included due to orthology with S. cerevisiae gene, added by getModelFromHomology
- acetaldehyde + H2O + NADP(+) => acetate + 2 H+ + NADPH in the mitochondrion. aldehyde dehydrogenase (acetylaldehyde, NADP) (EC 1.2.1.5), encoded by YALI0C03025g or YALI0D07942g or YALI0E00264g or YALI0F04444g. PMID 15256563. Reaction included due to orthology with S. cerevisiae gene, added by getModelFromHomology
- H2O + indol-3-ylacetaldehyde + NAD => 2 H+ + indole-3-acetate + NADH in the mitochondrion. aldehyde dehydrogenase (indole-3-acetaldehyde, NAD) (EC 1.2.1.5), encoded by YALI0C03025g or YALI0D07942g or YALI0E00264g or YALI0F04444g. Reaction included due to orthology with S. cerevisiae gene, added by getModelFromHomology
- H2O + indol-3-ylacetaldehyde + NADP(+) => 2 H+ + indole-3-acetate + NADPH in the cytoplasm. aldehyde dehydrogenase (indole-3-acetaldehyde, NADP) (EC 1.2.1.4), encoded by YALI0C03025g or YALI0D07942g or YALI0E00264g or YALI0F04444g. Reaction included due to orthology with S. cerevisiae gene, added by getModelFromHomology
- H2O + indol-3-ylacetaldehyde + NADP(+) => 2 H+ + indole-3-acetate + NADPH in the mitochondrion. aldehyde dehydrogenase (indole-3-acetaldehyde, NADP) (EC 1.2.1.5), encoded by YALI0C03025g or YALI0D07942g or YALI0E00264g or YALI0F04444g. PMID 9675847. Reaction included due to orthology with S. cerevisiae gene, added by getModelFromHomology
- H2O + NAD + phenylacetaldehyde => 2 H+ + NADH + phenylacetic acid in the cytoplasm. aldehyde dehydrogenase (phenylacetaldehyde, NAD) (EC 1.2.1.3), encoded by YALI0C03025g or YALI0D07942g or YALI0E00264g or YALI0F04444g. PMID 8801420. Reaction included due to bidirectional BLAST with S. cerevisiae gene, added by getModelFromHomology
- 4-aminobutanal + H2O + NAD => gamma-aminobutyrate + 2 H+ + NADH in the mitochondrion. Aminobutyraldehyde dehydrogenase (EC 1.2.1.5), encoded by YALI0C03025g or YALI0D07942g or YALI0E00264g or YALI0F04444g.
- ATP + PRPP => diphosphate + 5-phosphoribosyl-ATP in the cytoplasm. ATP phosphoribosyltransferase (EC 2.4.2.17), encoded by YALI0C05170g. Reaction included due to bidirectional BLAST with S. cerevisiae gene, added by getModelFromHomology
- H2O + 5-phosphoribosyl-ATP => diphosphate + H+ + 1-(5-phosphoribosyl)-5'-AMP in the cytoplasm. phosphoribosyl-ATP pyrophosphatase (EC 1.1.1.23, 3.5.4.19, 3.6.1.31), encoded by YALI0A15950g. Reaction included due to bidirectional BLAST with S. cerevisiae gene, added by getModelFromHomology
- H2O + 1-(5-phosphoribosyl)-5'-AMP => 1-(5-phospho-D-ribosyl)-5-[(5-phospho-D-ribosylamino)methylideneamino]imidazole-4-carboxamide in the cytoplasm. phosphoribosyl-AMP cyclohydrolase (EC 1.1.1.23, 3.5.4.19, 3.6.1.31), encoded by YALI0A15950g. PMID 7049842. Reaction included due to bidirectional BLAST with S. cerevisiae gene, added by getModelFromHomology
- 1-(5-phospho-D-ribosyl)-5-[(5-phospho-D-ribosylamino)methylideneamino]imidazole-4-carboxamide => 5-[(5-phospho-1-deoxy-D-ribulos-1-ylamino)methylideneamino]-1-(5-phospho-D-ribosyl)imidazole-4-carboxamide in the cytoplasm. 1-(5-phosphoribosyl)-5-[(5-phosphoribosylamino)methylideneamino)imidazole-4-carboxamide isomerase (EC 5.3.1.16), encoded by YALI0F05192g. Reaction included due to orthology and bidirectional BLAST with S. cerevisiae gene, added by getModelFromHomology
- 5-[(5-phospho-1-deoxy-D-ribulos-1-ylamino)methylideneamino]-1-(5-phospho-D-ribosyl)imidazole-4-carboxamide + L-glutamine => AICAR + D-erythro-1-(imidazol-4-yl)glycerol 3-phosphate + H+ + L-glutamate in the cytoplasm. Imidazole-glycerol-3-phosphate synthase (EC 2.4.2.-, 4.1.3.-), encoded by YALI0C07128g. Reaction included due to orthology and bidirectional BLAST with S. cerevisiae gene, added by getModelFromHomology
- D-erythro-1-(imidazol-4-yl)glycerol 3-phosphate => 3-(imidazol-4-yl)-2-oxopropyl dihydrogen phosphate + H2O in the cytoplasm. imidazoleglycerol-phosphate dehydratase (EC 4.2.1.19), encoded by YALI0E33957g. Reaction included due to orthology and bidirectional BLAST with S. cerevisiae gene, added by getModelFromHomology
- 3-(imidazol-4-yl)-2-oxopropyl dihydrogen phosphate + L-glutamate => 2-oxoglutarate + L-histidinol phosphate in the cytoplasm. histidinol-phosphate transaminase (EC 2.6.1.9), encoded by YALI0E01254g. Reaction included due to orthology and bidirectional BLAST with S. cerevisiae gene, added by getModelFromHomology
- H2O + L-histidinol phosphate => phosphate + L-histidinol in the cytoplasm. histidinol-phosphatase (EC 3.1.3.15), encoded by YALI0E05049g. Identified by MENECO to produce biomass components
- H2O + 2 NAD + L-histidinol => 3 H+ + L-histidine + 2 NADH in the cytoplasm. histidinol dehydrogenase (EC 1.1.1.23, 3.5.4.19, 3.6.1.31), encoded by YALI0A15950g. Reaction included due to bidirectional BLAST with S. cerevisiae gene, added by getModelFromHomology
- acetaldehyde + H2O + NAD => acetate + H+ + NADH in the cytoplasm. acetaldehyde dehydrogenase (EC 1.2.1.3), encoded by YALI0C03025g or YALI0D07942g or YALI0E00264g or YALI0F04444g. Reaction included due to bidirectional BLAST with S. cerevisiae gene, added by getModelFromHomology
- raffinose => D-fructose + melibiose in the extracellular. raffinose invertase (EC 5.3.1.16), encoded by YALI0F05192g. PMID 4967422. Reaction included due to orthology and bidirectional BLAST with S. cerevisiae gene, added by getModelFromHomology

Subsystem: Histidine metabolism